A KEGG organism pathway
Organism: Streptococcus suis YB51 (serotype 3) (Prokaryotes > Bacteria > Bacilli > Streptococcus)
Projected from a reference pathway through KEGG orthologs, so not all of it need apply to this organism.

Reactions
- L-Tyrosine => L-Tyrosyl-tRNA(Tyr). ATP + L-Tyrosine + tRNA(Tyr) <=> AMP + Diphosphate + L-Tyrosyl-tRNA(Tyr) (R02918, EC 6.1.1.1). Catalysed by tyrosyl-tRNA synthetase: YB51_0620.
- L-Alanine => L-Alanyl-tRNA. ATP + L-Alanine + tRNA(Ala) <=> AMP + Diphosphate + L-Alanyl-tRNA (R03038, EC 6.1.1.7). Catalysed by alanyl-tRNA synthetase: YB51_6160.
- L-Arginine => L-Arginyl-tRNA(Arg). ATP + L-Arginine + tRNA(Arg) <=> AMP + Diphosphate + L-Arginyl-tRNA(Arg) (R03646, EC 6.1.1.19). Catalysed by arginyl-tRNA synthetase: YB51_9720.
- L-Asparagine => L-Asparaginyl-tRNA(Asn). ATP + L-Asparagine + tRNA(Asn) <=> AMP + Diphosphate + L-Asparaginyl-tRNA(Asn) (R03648, EC 6.1.1.22). Catalysed by asparaginyl-tRNA synthetase: YB51_3820.
- L-Asparaginyl-tRNA(Asn) => L-Aspartyl-tRNA(Asn). L-Asparaginyl-tRNA(Asn) + L-Glutamate + Orthophosphate + ADP <=> L-Aspartyl-tRNA(Asn) + L-Glutamine + ATP + H2O (R04212, EC 6.3.5.6). Catalysed by aspartyl-tRNA(Asn)/glutamyl-tRNA(Gln) amidotransferase subunit A: YB51_1785; aspartyl-tRNA(Asn)/glutamyl-tRNA(Gln) amidotransferase subunit B: YB51_1790; aspartyl-tRNA(Asn)/glutamyl-tRNA(Gln) amidotransferase subunit C: YB51_1780.
- L-Cysteine => L-Cysteinyl-tRNA(Cys). ATP + L-Cysteine + tRNA(Cys) <=> AMP + Diphosphate + L-Cysteinyl-tRNA(Cys) (R03650, EC 6.1.1.16). Catalysed by cysteinyl-tRNA synthetase: YB51_8725.
- L-Glutamate => L-Glutamyl-tRNA(Gln). ATP + L-Glutamate + tRNA(Gln) <=> AMP + Diphosphate + L-Glutamyl-tRNA(Gln) (R03651, EC 6.1.1.24). Catalysed by nondiscriminating glutamyl-tRNA synthetase: YB51_9315.
- Glutaminyl-tRNA => L-Glutamyl-tRNA(Gln). Glutaminyl-tRNA + L-Glutamate + Orthophosphate + ADP <=> L-Glutamyl-tRNA(Gln) + L-Glutamine + ATP + H2O (R03905, EC 6.3.5.7). Catalysed by aspartyl-tRNA(Asn)/glutamyl-tRNA(Gln) amidotransferase subunit A: YB51_1785; aspartyl-tRNA(Asn)/glutamyl-tRNA(Gln) amidotransferase subunit B: YB51_1790; aspartyl-tRNA(Asn)/glutamyl-tRNA(Gln) amidotransferase subunit C: YB51_1780.
- Glycine => Glycyl-tRNA(Gly). ATP + Glycine + tRNA(Gly) <=> AMP + Diphosphate + Glycyl-tRNA(Gly) (R03654, EC 6.1.1.14). Catalysed by glycyl-tRNA synthetase alpha chain: YB51_7930; glycyl-tRNA synthetase beta chain: YB51_7925.
- L-Histidine => L-Histidyl-tRNA(His). ATP + L-Histidine + tRNA(His) <=> AMP + Diphosphate + L-Histidyl-tRNA(His) (R03655, EC 6.1.1.21). Catalysed by histidyl-tRNA synthetase: YB51_1385.
- L-Isoleucine => L-Isoleucyl-tRNA(Ile). ATP + L-Isoleucine + tRNA(Ile) <=> AMP + Diphosphate + L-Isoleucyl-tRNA(Ile) (R03656, EC 6.1.1.5). Catalysed by isoleucyl-tRNA synthetase: YB51_2525.
- L-Leucine => L-Leucyl-tRNA. ATP + L-Leucine + tRNA(Leu) <=> AMP + Diphosphate + L-Leucyl-tRNA (R03657, EC 6.1.1.4). Catalysed by leucyl-tRNA synthetase: YB51_9550.
- L-Lysine => L-Lysyl-tRNA. ATP + L-Lysine + tRNA(Lys) <=> AMP + Diphosphate + L-Lysyl-tRNA (R03658, EC 6.1.1.6). Catalysed by lysyl-tRNA synthetase, class II: YB51_2710.
- L-Methionine => L-Methionyl-tRNA. ATP + L-Methionine + tRNA(Met) <=> AMP + Diphosphate + L-Methionyl-tRNA (R03659, EC 6.1.1.10). Catalysed by methionyl-tRNA synthetase: YB51_6200.
- L-Methionyl-tRNA + 10-Formyltetrahydrofolate <=> Tetrahydrofolate + N-Formylmethionyl-tRNA (R03940, EC 2.1.2.9). Catalysed by methionyl-tRNA formyltransferase: YB51_2070.
- L-Phenylalanine => L-Phenylalanyl-tRNA(Phe). ATP + L-Phenylalanine + tRNA(Phe) <=> AMP + Diphosphate + L-Phenylalanyl-tRNA(Phe) (R03660, EC 6.1.1.20). Catalysed by phenylalanyl-tRNA synthetase alpha chain: YB51_5780; phenylalanyl-tRNA synthetase beta chain: YB51_5770.
- L-Proline => L-Prolyl-tRNA(Pro). ATP + L-Proline + tRNA(Pro) <=> AMP + Diphosphate + L-Prolyl-tRNA(Pro) (R03661, EC 6.1.1.15). Catalysed by prolyl-tRNA synthetase: YB51_8895.
- L-Serine => L-Seryl-tRNA(Ser). ATP + L-Serine + tRNA(Ser) <=> AMP + Diphosphate + L-Seryl-tRNA(Ser) (R03662, EC 6.1.1.11). Catalysed by seryl-tRNA synthetase: YB51_8010.
- L-Threonine => L-Threonyl-tRNA(Thr). ATP + L-Threonine + tRNA(Thr) <=> AMP + Diphosphate + L-Threonyl-tRNA(Thr) (R03663, EC 6.1.1.3). Catalysed by threonyl-tRNA synthetase: YB51_3070.
- L-Tryptophan => L-Tryptophanyl-tRNA(Trp). ATP + L-Tryptophan + tRNA(Trp) <=> AMP + Diphosphate + L-Tryptophanyl-tRNA(Trp) (R03664, EC 6.1.1.2). Catalysed by tryptophanyl-tRNA synthetase: YB51_10020.
- L-Valine => L-Valyl-tRNA(Val). ATP + L-Valine + tRNA(Val) <=> AMP + Diphosphate + L-Valyl-tRNA(Val) (R03665, EC 6.1.1.9). Catalysed by valyl-tRNA synthetase: YB51_2395.
- L-Aspartate => L-Aspartyl-tRNA(Asp). tRNA(Asp) + L-Aspartate + ATP <=> L-Aspartyl-tRNA(Asp) + Diphosphate + AMP (R05577, EC 6.1.1.12). Catalysed by aspartyl-tRNA synthetase: YB51_9785.
- L-Glutamate => L-Glutamyl-tRNA(Glu). tRNA(Glu) + L-Glutamate + ATP <=> L-Glutamyl-tRNA(Glu) + Diphosphate + AMP (R05578, EC 6.1.1.24). Catalysed by nondiscriminating glutamyl-tRNA synthetase: YB51_9315.
- L-Serine => L-Seryl-tRNA(Sec). ATP + L-Serine + tRNA(Sec) <=> AMP + Diphosphate + L-Seryl-tRNA(Sec) (R08218, EC 6.1.1.11). Catalysed by seryl-tRNA synthetase: YB51_8010.

Other genes on the map
- YB51_10070: tRNA-Ala [K14218]
- YB51_10170: tRNA-Ala [K14218]
- YB51_10255: tRNA-Ala [K14218]
- YB51_10285: tRNA-Ala [K14218]
- YB51_10120: tRNA-Arg [K14219]
- YB51_10335: tRNA-Arg [K14219]
- YB51_10360: tRNA-Arg [K14219]
- YB51_10370: tRNA-Arg [K14219]
- YB51_10400: tRNA-Arg [K14219]
- YB51_10270: tRNA-Asn [K14220]
- YB51_10390: tRNA-Asn [K14220]
- YB51_10090: tRNA-Asp [K14221]
- YB51_10305: tRNA-Asp [K14221]
- YB51_10375: tRNA-Cys [K14222]
- YB51_10235: tRNA-Gln [K14223]
- YB51_10355: tRNA-Gln [K14223]
- YB51_10200: tRNA-Glu [K14224]
- YB51_10275: tRNA-Glu [K14224]
- YB51_10395: tRNA-Glu [K14224]
- YB51_10110: tRNA-Gly [K14225]
- YB51_10190: tRNA-Gly [K14225]
- YB51_10325: tRNA-Gly [K14225]
- YB51_10230: tRNA-His [K14226]
- YB51_10155: tRNA-Ile [K14227]
- YB51_10195: tRNA-Ile [K14227]
- YB51_10100: tRNA-Leu [K14228]
- YB51_10115: tRNA-Leu [K14228]
- YB51_10240: tRNA-Leu [K14228]
- YB51_10245: tRNA-Leu [K14228]
- YB51_10315: tRNA-Leu [K14228]
- YB51_10330: tRNA-Leu [K14228]
- YB51_10380: tRNA-Leu [K14228]
- YB51_10095: tRNA-Lys [K14229]
- YB51_10310: tRNA-Lys [K14229]
- YB51_10385: tRNA-Lys [K14229]
- YB51_10130: tRNA-Met [K14230]
- YB51_10135: tRNA-Met [K14230]
- YB51_10145: tRNA-Met [K14230]
- YB51_10210: tRNA-Met [K14230]
- YB51_10150: tRNA-Phe [K14231]
- YB51_10215: tRNA-Phe [K14231]
- YB51_10125: tRNA-Pro [K14232]
- YB51_10340: tRNA-Pro [K14232]
- YB51_10140: tRNA-OTHER [K14233]
- YB51_10160: tRNA-OTHER [K14233]
- YB51_10205: tRNA-OTHER [K14233]
- YB51_10365: tRNA-OTHER [K14233]
- YB51_10105: tRNA-Thr [K14234]
- YB51_10320: tRNA-Thr [K14234]
- YB51_10345: tRNA-Thr [K14234]
- YB51_10225: tRNA-Trp [K14235]
- YB51_10220: tRNA-Tyr [K14236]
- YB51_10350: tRNA-Tyr [K14236]
- YB51_10085: tRNA-Val [K14237]
- YB51_10185: tRNA-Val [K14237]
- YB51_10300: tRNA-Val [K14237]

The pathway described above: Aminoacyl-tRNA biosynthesis - Streptococcus suis YB51 (serotype 3)
KEGG pathway ssuy00970
Class: Genetic Information Processing > Translation
